ppGpp biosynthesis in an organism or community that the file does not name
Subsystem of filtered-Reactions.tbl (DriesClose/Validation-PaRMMoSaHN), a genome-scale metabolic model of an organism or community that the file does not name. It holds 3 reactions and 2 genes.

1. ATP:GTP 3'-diphosphotransferase, EC 2.7.6.5
   ATP + GTP → 2 H+ + AMP + Guanosine 5'-triphosphate,3'-diphosphate  (cytosol)
   Genes: KDHFCO_00600 or KDHFCO_02015

2. GDP diphosphokinase, EC 2.7.6.5
   ATP + GDP → 2 H+ + AMP + Guanosine 3',5'-bis(diphosphate)  (cytosol)
   Genes: KDHFCO_00600 or KDHFCO_02015

3. guanosine-3',5'-bis(diphosphate) 3'-diphosphohydrolase, EC 3.1.7.2
   H2O + Guanosine 3',5'-bis(diphosphate) → PPi + GDP  (cytosol)
   Genes: KDHFCO_00600